C_beijerinckii_13821 (DriesClose/Validation-PaRMMoSaHN): drosopterin and aurodrosopterin biosynthesis
Organism: an organism or community that the file does not name
6 reactions and 3 genes.

1. GTP 7,8-8,9-dihydrolase (rxn00299_c0), EC 3.5.4.16
   H2O + GTP → 2 H+ + Formate + 7,8-Dihydroneopterin 3'-triphosphate  (cytosol)
   Genes: EGBHEG_03925

2. formamidopyrimidine nucleoside triphosphate amidohydrolase (rxn03419_c0), EC 3.5.4.16
   H2O + Formamidopyrimidine nucleoside triphosphate ⇌ H+ + Formate + 2,5-Diaminopyrimidine nucleoside triphosphate  (cytosol)
   Genes: EGBHEG_03925

3. 2,5-Diaminopyrimidine nucleoside triphosphate mutase (rxn03421_c0), EC 3.5.4.16
   2,5-Diaminopyrimidine nucleoside triphosphate ⇌ 2,5-Diamino-6-(5'-triphosphoryl-3',4'-trihydroxy-2'-oxopentyl)- amino-4-oxopyrimidine  (cytosol)
   Genes: EGBHEG_03925

4. 2-Amino-4-hydroxy-6-(erythro-1,2,3-trihydroxypropyl) dihydropteridine triphosphate hydrolase (rxn03174_c0), EC 3.5.4.16
   2,5-Diamino-6-(5'-triphosphoryl-3',4'-trihydroxy-2'-oxopentyl)- amino-4-oxopyrimidine → H2O + 7,8-Dihydroneopterin 3'-triphosphate  (cytosol)
   Genes: EGBHEG_03925

5. GTP 8,9-hydrolase (rxn00302_c0), EC 3.5.4.16
   H2O + GTP → H+ + Formamidopyrimidine nucleoside triphosphate  (cytosol)
   Genes: EGBHEG_03925

6. Guanine aminohydrolase (rxn01225_c0), EC 3.5.4.3
   H2O + H+ + Guanine → NH3 + XAN  (cytosol)
   Genes: EGBHEG_01140 or EGBHEG_25045